One subsystem of Path2Models BMID000000142516, a genome-scale metabolic model of Thermus thermophilus JL-18: 1 reaction and 1 gene.
The model assigns no subsystems; reactions are grouped by the KEGG pathway of their KEGG reaction, so a group may be only a fragment of its pathway. Arrows are two-way because the pipeline did not curate directions.

1. toluene,NADH:oxygen oxidoreductase (1,2-hydroxylating), EC 1.14.12.11
   H(+) + NADH(2-) + dioxygen + toluene <-> toluene-cis-1,2-dihydrodiol + NAD(+)  (intracellular)
   Genes: TtJL18_1939
   KEGG R03559

Subsystem: Toluene degradation